Starch and sucrose metabolism - Wigglesworthia glossinidia endosymbiont of Glossina brevipalpis
KEGG pathway wbr00500
Organism: Wigglesworthia glossinidia endosymbiont of Glossina brevipalpis (Prokaryotes > Bacteria > Enterobacteria > Wigglesworthia)
Derived from the reference map by orthology, which does not show that the pathway is active here.
Class: Metabolism > Carbohydrate metabolism

Reactions
D-Glucose 1-phosphate => UDP-glucose. UTP + D-Glucose 1-phosphate <=> Diphosphate + UDP-glucose (R00289, EC 2.7.7.9). Catalysed by UTP--glucose-1-phosphate uridylyltransferase: galU.
D-Glucose 1-phosphate <=> D-Glucose 6-phosphate (R08639, EC 5.4.2.2). Catalysed by phosphoglucomutase: pgm.
D-Glucose 6-phosphate <=> D-Fructose 6-phosphate (R00771, EC 5.3.1.9). Catalysed by glucose-6-phosphate isomerase: pgi.
